One subsystem of SRR9222089.asm1 (Gibbons-Lab/2021_microbiome_course_data), a genome-scale metabolic model of an organism or community that the file does not name: 6 reactions and 2 genes.
The model file names no subsystems; reactions are grouped by the subsystem or pathway that their identifiers have in BiGG, VMH, KEGG or MetaCyc, so a group may be only a fragment of its pathway.

- 4-aminobenzoate-glutamate + H2O + H+ ⇌ 4-Aminobenzoate + D-Glutamate in the cytosol. DACL, no gene assigned.
- 2 Amino 4 hydroxy 6 hydroxymethyl 7 8 dihydropteridine + 4-Aminobenzoate → Dihydropteroate + H2O in the cytosol. Dihydropteroate synthase, encoded by k141_72_38.
- Folate + H+ + NADH → 7,8-Dihydrofolate + NAD+ in the cytosol. Dihydrofolate:NAD+ oxidoreductase (EC 1.5.1.3), encoded by k141_567_180.
- Dihydroneopterin → 2 Amino 4 hydroxy 6 hydroxymethyl 7 8 dihydropteridine + Glycolaldehyde in the cytosol. Dihydroneopterin aldolase, no gene assigned.
- Folate + 2 H+ + 2 NADH → 2 NAD+ + 5,6,7,8-Tetrahydrofolate in the cytosol. 5,6,7,8-Tetrahydrofolate:NAD+ oxidoreductase (EC 1.5.1.3), encoded by k141_567_180.
- Folate + 2 H+ + 2 NADPH → 2 NADP+ + 5,6,7,8-Tetrahydrofolate in the cytosol. 5,6,7,8-Tetrahydrofolate:NADP+ oxidoreductase (EC 1.5.1.3), encoded by k141_567_180.

Subsystem: Folate biosynthesis